A KEGG organism pathway
Organism: Bordetella genomosp. 13 (Prokaryotes > Bacteria > Betaproteobacteria > Bordetella)
Derived from the reference map by orthology, which does not show that the pathway is active here.

## Reaction sequence 1
1. D-Glucose 1-phosphate => dTDP-glucose. dTTP + D-Glucose 1-phosphate <=> Diphosphate + dTDP-glucose (R02328, EC 2.7.7.24). Catalysed by glucose-1-phosphate thymidylyltransferase: CAL15_08055.
2. dTDP-glucose => dTDP-4-oxo-6-deoxy-D-glucose. dTDP-glucose <=> dTDP-4-oxo-6-deoxy-D-glucose + H2O (R06513, EC 4.2.1.46). Catalysed by dTDP-glucose 4,6-dehydratase: CAL15_22860.
3. dTDP-4-oxo-6-deoxy-D-glucose <=> dTDP-4-dehydro-beta-L-rhamnose (R06514, EC 5.1.3.13). Catalysed by dTDP-4-dehydrorhamnose 3,5-epimerase: CAL15_22875.
4. dTDP-4-dehydro-beta-L-rhamnose => dTDP-L-rhamnose. dTDP-L-rhamnose + NADP+ <=> dTDP-4-dehydro-beta-L-rhamnose + NADPH + H+ (R02777, EC 1.1.1.133). Catalysed by dTDP-4-dehydrorhamnose reductase: CAL15_22865.

## Reaction sequence 2
1. UDP-N-acetyl-alpha-D-glucosamine => UDP-N-acetyl-2-amino-2-deoxy-D-glucuronate. UDP-N-acetyl-alpha-D-glucosamine + 2 NAD+ + H2O <=> UDP-N-acetyl-2-amino-2-deoxy-D-glucuronate + 2 NADH + 2 H+ (R00421, EC 1.1.1.136). Catalysed by UDP-N-acetyl-D-glucosamine/UDP-N-acetyl-D-galactosamine dehydrogenase: CAL15_04225, CAL15_19710.
2. UDP-N-acetyl-2-amino-2-deoxy-D-glucuronate <=> UDP-N-acetyl-D-galactosaminuronic acid (R08706, EC 5.1.3.45). Catalysed by UDP-N-acetylglucosamine/UDP-N-acetyl-alpha-D-glucosaminouronate 4-epimerase: CAL15_04230.
3. From the substrate of step 1: UDP-N-acetyl-alpha-D-glucosamine <=> UDP-N-acetyl-D-galactosamine (R00418, EC 5.1.3.7). Catalysed by UDP-N-acetylglucosamine/UDP-N-acetyl-alpha-D-glucosaminouronate 4-epimerase: CAL15_04230.
4. UDP-N-acetyl-D-galactosamine => UDP-N-acetyl-D-galactosaminuronic acid. UDP-N-acetyl-D-galactosamine + 2 NAD+ + H2O <=> UDP-N-acetyl-D-galactosaminuronic acid + 2 NADH + 2 H+ (R06894, EC 1.1.1.-). Catalysed by UDP-N-acetyl-D-glucosamine/UDP-N-acetyl-D-galactosamine dehydrogenase: CAL15_04225, CAL15_19710.

## Reaction sequence 3
1. GDP-mannose => GDP-4-dehydro-6-deoxy-D-mannose. GDP-mannose <=> GDP-4-dehydro-6-deoxy-D-mannose + H2O (R00888, EC 4.2.1.47). Catalysed by GDPmannose 4,6-dehydratase: CAL15_12345.
2. GDP-4-dehydro-6-deoxy-D-mannose => GDP-L-fucose. GDP-L-fucose + NADP+ <=> GDP-4-dehydro-6-deoxy-D-mannose + NADPH + H+ (R05692, EC 1.1.1.271). Catalysed by GDP-L-fucose synthase: CAL15_12340.

## Reaction sequence 4 (genes listed for only part of it)
1. D-Glucose 1-phosphate <=> CDP-glucose. CTP + D-Glucose 1-phosphate <=> Diphosphate + CDP-glucose (R00956, EC 2.7.7.33). Catalysed by glucose-1-phosphate cytidylyltransferase: CAL15_00040.
2. CDP-glucose => CDP-4-dehydro-6-deoxy-D-glucose. CDP-glucose <=> CDP-4-dehydro-6-deoxy-D-glucose + H2O (R02426, EC 4.2.1.45). Catalysed by CDP-glucose 4,6-dehydratase: CAL15_00055.
3. CDP-4-dehydro-6-deoxy-D-glucose => CDP-4-dehydro-3,6-dideoxy-D-glucose. CDP-4-dehydro-3,6-dideoxy-D-glucose + NAD+ + H2O <=> CDP-4-dehydro-6-deoxy-D-glucose + NADH + H+ (R03391, EC 1.17.1.1). Catalysed by CDP-4-dehydro-6-deoxyglucose reductase, E3: CAL15_10325. Alternatively: CDP-4-dehydro-3,6-dideoxy-D-glucose + NADP+ + H2O <=> CDP-4-dehydro-6-deoxy-D-glucose + NADPH + H+ (R03392, EC 1.17.1.1). Catalysed by CDP-4-dehydro-6-deoxyglucose reductase, E3: CAL15_10325.
4. CDP-4-dehydro-3,6-dideoxy-D-glucose => CDP-abequose. Reaction R08711. No gene is listed for this step.

## Reaction sequence 5 (genes listed for only part of it)
1. UDP-N-acetyl-alpha-D-glucosamine => UDP-2-acetamido-2,6-dideoxy-beta-L-arabino-hexos-4-ulose. UDP-N-acetyl-alpha-D-glucosamine <=> UDP-2-acetamido-2,6-dideoxy-beta-L-arabino-hexos-4-ulose + H2O (R09697, EC 4.2.1.115). Catalysed by UDP-N-acetylglucosamine 4,6-dehydratase: CAL15_06565.
2. UDP-2-acetamido-2,6-dideoxy-beta-L-arabino-hexos-4-ulose => UDP-4-amino-4,6-dideoxy-N-acetyl-beta-L-altrosamine. Reaction R09825. No gene is listed for this step.
3. UDP-4-amino-4,6-dideoxy-N-acetyl-beta-L-altrosamine => UDP-2,4-bis(acetamido)-2,4,6-trideoxy-beta-L-altropyranose. Reaction R09842. No gene is listed for this step.
4. UDP-2,4-bis(acetamido)-2,4,6-trideoxy-beta-L-altropyranose => 2,4-Bis(acetamido)-2,4,6-trideoxy-beta-L-altropyranose. UDP-2,4-bis(acetamido)-2,4,6-trideoxy-beta-L-altropyranose + H2O <=> 2,4-Bis(acetamido)-2,4,6-trideoxy-beta-L-altropyranose + UDP (R09834, EC 3.6.1.57). Catalysed by UDP-2,4-diacetamido-2,4,6-trideoxy-beta-L-altropyranose hydrolase: CAL15_06535.
5. 2,4-Bis(acetamido)-2,4,6-trideoxy-beta-L-altropyranose => Pseudaminic acid. Reaction R09841. No gene is listed for this step.
6. Pseudaminic acid => CMP-pseudaminic acid. Pseudaminic acid + CTP <=> CMP-pseudaminic acid + Diphosphate (R09843, EC 2.7.7.81). Catalysed by pseudaminic acid cytidylyltransferase: CAL15_06575.

## Further reactions
  UDP-glucose => UDP-glucuronate. UDP-glucose + H2O + 2 NAD+ <=> UDP-glucuronate + 2 NADH + 2 H+ (R00286, EC 1.1.1.22). Catalysed by UDPglucose 6-dehydrogenase: CAL15_01140.
  dTDP-4-oxo-6-deoxy-D-glucose => dTDP-4-amino-4,6-dideoxy-D-galactose. dTDP-4-amino-4,6-dideoxy-D-galactose + 2-Oxoglutarate <=> dTDP-4-oxo-6-deoxy-D-glucose + L-Glutamate (R04438, EC 2.6.1.59). Catalysed by dTDP-4-amino-4,6-dideoxygalactose transaminase: CAL15_08050.
  UDP-N-acetyl-alpha-D-glucosamine <=> UDP-N-acetyl-D-mannosamine (R00420, EC 5.1.3.14). Catalysed by UDP-N-acetylglucosamine 2-epimerase (non-hydrolysing): CAL15_22950.
  D-Mannose 1-phosphate <=> GDP-mannose. GTP + D-Mannose 1-phosphate <=> Diphosphate + GDP-mannose (R00885, EC 2.7.7.13). Catalysed by mannose-1-phosphate guanylyltransferase / mannose-6-phosphate isomerase: CAL15_12350, CAL15_23975.
  D-Glucose 1-phosphate <=> UDP-glucose. UTP + D-Glucose 1-phosphate <=> Diphosphate + UDP-glucose (R00289, EC 2.7.7.9). Catalysed by UTP--glucose-1-phosphate uridylyltransferase: CAL15_18970.
  N-Acetyl-alpha-D-glucosamine 1-phosphate => UDP-N-acetyl-alpha-D-glucosamine. UTP + N-Acetyl-alpha-D-glucosamine 1-phosphate <=> Diphosphate + UDP-N-acetyl-alpha-D-glucosamine (R00416, EC 2.7.7.23). Catalysed by bifunctional UDP-N-acetylglucosamine pyrophosphorylase / glucosamine-1-phosphate N-acetyltransferase: CAL15_01130.

## Other genes on the map
  CAL15_06550: hypothetical protein [K01784; EC 5.1.3.2]
  CAL15_22965: UDP-glucose 4-epimerase GalE [K01784; EC 5.1.3.2]
  CAL15_23430: UDP-galactopyranose mutase [K01854; EC 5.4.99.9]

## Compounds on the reference map, across all species
UDP-glucose; UDP-N-acetyl-alpha-D-glucosamine; UDP-alpha-D-galactose; D-Fructose 6-phosphate; GDP-mannose; D-Glucose 1-phosphate; CMP-N-acetylneuraminate; UDP-glucuronate; UDP-N-acetyl-D-galactosamine; N-Acetylneuraminate; D-Mannose 6-phosphate; GDP-L-fucose; CDP-glucose; UDP-D-galacturonate; D-Mannose 1-phosphate; N-Acetyl-D-mannosamine; dTDP-4-dehydro-beta-L-rhamnose; dTDP-glucose; UDP-N-acetyl-D-mannosamine; CDP-4-dehydro-6-deoxy-D-glucose; GDP-4-dehydro-6-deoxy-D-mannose; CDP-abequose; UDP-L-iduronate; GDP-6-deoxy-D-talose; GDP-6-deoxy-D-mannose; dTDP-6-deoxy-beta-L-talose; dTDP-L-rhamnose; CDP-3,6-dideoxy-D-glucose; CDP-3,6-dideoxy-D-mannose; UDP-alpha-D-galactofuranose; dTDP-4-amino-4,6-dideoxy-D-glucose; CDP-4-dehydro-3,6-dideoxy-D-glucose; dTDP-4-amino-4,6-dideoxy-D-galactose; N-Acetyl-alpha-D-glucosamine 1-phosphate; UDP-N-acetyl-2-amino-2-deoxy-D-glucuronate; UDP-2-acetamido-4-dehydro-2,6-dideoxyglucose; UDP-2-acetamido-4-amino-2,4,6-trideoxy-alpha-D-glucose; dTDP-4-acetamido-4,6-dideoxy-D-glucose; UDP-N-acetyl-D-mannosaminouronate; dTDP-D-fucose; dTDP-4-oxo-6-deoxy-D-glucose; dTDP-3-oxo-6-deoxy-D-glucose; dTDP-3-amino-3,6-dideoxy-D-glucose; UDP-N-acetyl-D-galactosaminuronic acid; CDP-4-dehydro-3,6-dideoxy-D-glucose epimer; CDP-ascarylose; UDP-2,3-diacetamido-2,3-dideoxy-alpha-D-glucuronate; UDP-2,3-diacetamido-2,3-dideoxy-alpha-D-mannuronate; UDP-2-acetamido-2,6-dideoxy-beta-L-arabino-hexos-4-ulose; dTDP-3-amino-3,6-dideoxy-alpha-D-galactopyranose; dTDP-3-dehydro-6-deoxy-alpha-D-galactopyranose; UDP-4-amino-4,6-dideoxy-N-acetyl-beta-L-altrosamine; UDP-2,4-bis(acetamido)-2,4,6-trideoxy-beta-L-altropyranose; 2,4-Bis(acetamido)-2,4,6-trideoxy-beta-L-altropyranose; Pseudaminic acid; CMP-pseudaminic acid; dTDP-3-acetamido-3,6-dideoxy-alpha-D-galactopyranose; UDP-2-acetamido-3-amino-2,3-dideoxy-alpha-D-glucuronate; UDP-2-acetamido-2-deoxy-alpha-D-ribo-hex-3-uluronate; dTDP-4-acetamido-4,6-dideoxy-alpha-D-galactose; GDP-4-dehydro-3,6-dideoxy-alpha-D-mannose; GDP-beta-L-colitose; GDP-4-amino-4,6-dideoxy-alpha-D-mannose; GDP-4-acetamido-4,6-dideoxy-alpha-D-mannose; dTDP-alpha-D-fucofuranose; UDP-2-acetamido-2,6-dideoxy-beta-L-talose; UDP-2-acetamido-2,6-dideoxy-beta-L-lyxo-4-hexulose; UDP-N-acetyl-beta-L-fucosamine; UDP-2-acetamido-2-deoxy-alpha-D-galacturonamide; UDP-2,3-dideoxy-2-acetamido-3-acetamidino-alpha-D-mannuronic acid; UDP-2-acetamido-4-(D-alanylamino)-2,4,6-trideoxy-alpha-D-glucopyranose; UDP-2-acetamido-4-(D-alanylamino)-2,4,6-trideoxy-alpha-D-mannopyranose; 2-Acetamido-4-(D-alanylamino)-2,4,6-trideoxy-D-mannopyranose; 5-N-Acetyl-7-N-(D-alanyl)-legionaminic acid; CMP-5-N-acetyl-7-N-(D-alanyl)-legionaminic acid; UDP-2,4-diacetamido-2,4,6-trideoxy-beta-L-idose; UDP-2,4-diacetamido-2,4,6-trideoxy-beta-L-gulose; 2,4-Diacetamido-2,4,6-trideoxy-beta-L-gulose; 5,7-Diacetamido-3,5,7,9-tetradeoxy-L-glycero-D-galacto-non-2-ulosonic acid; CMP-5,7-diacetamido-3,5,7,9-tetradeoxy-L-glycero-D-galacto-non-2-ulosonic acid; dTDP-3-acetamido-3,6-dideoxy-alpha-D-glucose; UDP-2-acetamido-2,6-dideoxy-beta-L-mannose; UDP-2-acetamido-2,6-dideoxy-beta-L-glucose; UDP-2-acetamido-2,6-dideoxy-alpha-D-galactose; UDP-2-acetamido-2,6-dideoxy-alpha-D-glucose; UDP-2,6-dideoxy-2-acetamidino-beta-L-galactose; UDP-4-amino-4,6-dideoxy-N-acetyl-beta-L-idosamine; GDP-N-formyl-alpha-D-perosamine; UDP-2-acetamido-4-amino-2,4,6-trideoxy-D-galactose; UDP-2-acetamido-2-deoxy-L-altruronic acid

Name of this pathway: O-Antigen nucleotide sugar biosynthesis - Bordetella genomosp. 13
KEGG pathway bgm00541
Class: Metabolism > Glycan biosynthesis and metabolism

The O-antigen is a repetitive glycan polymer with a repeat unit of two to six sugar residues, and comprises the outermost and immunogenic domain of the lipopolysaccharide (map00540). Most of the sugar residues are derived from nucleotide sugars and the genes for their biosynthesis seem to be well conserved among Gram-negative bacterial species. They include UDP-sugars synthesized from Glc-1P via UDP-Glc or from GlcNAc-1P via UDP-GlcNAc, GDP-sugars synthesized from Fru-6P via GDP-Man, and dTDP-sugars and CDP-sugars synthesized from Glc-1P via dTDP-Glc and CDP-Glc, respectively. CMP-sugars are also synthesized from UDP-GlcNAc. The O-antigen nucleotide sugar biosynthesis genes often form gene clusters with glycosyltransferase genes and other processing genes such as for translocation and polymerization.

## Modules complete in this genome
  ADP-LDmanHep biosynthesis, sedoheptulose-7P => ADP-LDmanHep (M00064)
  dTDP-L-Rha biosynthesis, Glc-1P => dTDP-L-Rha (M00793)
  GDP-L-Fuc biosynthesis, GDP-Man => GDP-L-Fuc (M01016)
  UDP-GalNAcA biosynthesis, UDP-GlcNAc => UDP-GalNAcA (M01036)

## Related pathways
  Amino sugar and nucleotide sugar metabolism
